One subsystem of 2702.171 (emmamglass/Gardnerella_Pangenome), a genome-scale metabolic model of Gardnerella vaginalis: 5 reactions and 4 genes.
The model file names no subsystems; reactions are grouped by the subsystem or pathway that their identifiers have in BiGG, VMH, KEGG or MetaCyc, so a group may be only a fragment of its pathway.
Identifiers like tee:Tel_09965 are KEGG genes, often of other species, which seem to stand in for this genome's matching genes.

reaction | equation | compartment | EC | gene rule | PMID
3-(4-Hydroxyphenyl)pyruvate keto-enol-isomerase | p-hydroxyphenylpyruvate => 4-Hydroxy-enol-phenylpyruvate | cytosol | 5.3.2.1 | tee:Tel_09965 | -
5-Oxopent-3-ene-1,2,5-tricarboxylate carboxy-lyase | 5-Carboxy-2-oxohept-3-enedioate + H+ => 2-Hydroxyhepta-2,4-dienedioate + CO2 | cytosol | 4.1.1.68 | aamy:GFC30_1750 | -
rxn02885 | 2-Oxohept-3-enedioate <=> 2-Hydroxyhepta-2,4-dienedioate | cytosol | 5.3.2.M1, 5.3.3.- | aamy:GFC30_1750 | -
3,4-Dihydroxyphenylglycolaldehyde Reductase | 3,4-Dihydroxymandelaldehyde + NADH + H+ <=> 3,4-Dihydroxyphenylethyleneglycol + NAD | cytosol | 1.1.1.1 | gva:HMPREF0424_0254 | -
3,4-Dihydroxy-L-Phenylalanine:Oxygen 4,5-Oxidoreductase (Recyclizing) | L-Dopa + O2 => 4-(L-Alanin-3-yl)-2-hydroxy-cis,cis-muconate 6-semialdehyde + H+ | cytosol | 1.13.11.-, 1.13.11.29 | mtv:RVBD_0781 | -

Genes: tee:Tel_09965, aamy:GFC30_1750, gva:HMPREF0424_0254, mtv:RVBD_0781

Subsystem: Tyrosine metabolism